One subsystem of Achromobacter xylosoxidans GCA_001815425.1 (cristalzucsd/Achromobacter_xylosoxidans), a genome-scale metabolic model of Achromobacter xylosoxidans: 18 reactions and 20 genes.
The model file names no subsystems; reactions are grouped by the subsystem or pathway that their identifiers have in BiGG, VMH, KEGG or MetaCyc, so a group may be only a fragment of its pathway.

- L-Homoserine + Succinyl-CoA => O-Succinyl-L-homoserine + CoA in the cytoplasm. Homoserine O-succinyltransferase (EC 2.3.1.46), no gene assigned. Rhea 22010, 22011; KEGG R01777; MetaNetX MNXR100741.
- L-Cysteine + O-Succinyl-L-homoserine => H+ + L-Cystathionine + Succinate in the cytoplasm. O-succinylhomoserine lyase (L-cysteine) (EC 2.5.1.48), encoded by G_OFO62642__46__1. Rhea 20398, 20399; KEGG R03260; MetaNetX MNXR104380.
- L-Cystathionine + H2O => Ammonium + Pyruvate + L-Homocysteine in the cytoplasm. Cystathionine b-lyase (EC 4.4.1.8), encoded by G_OFO72464__46__1 or G_OFO59732__46__1 or G_OFO58772__46__1 or G_OFO71325__46__1. Rhea 13967, 13965; KEGG R01286; MetaNetX MNXR96469.
- 5-Methyltetrahydrofolate + L-Homocysteine => H+ + L-Methionine + 5,6,7,8-Tetrahydrofolate in the cytoplasm. Methionine synthase (EC 2.1.1.13), encoded by G_OFO58631__46__1 or G_OFO63329__46__1 or G_OFO70042__46__1 or G_OFO65735__46__1. Rhea 11173, 11175; KEGG R00946; MetaNetX MNXR101481.
- L-Methionine + ATP + H2O => Phosphate + S-Adenosyl-L-methionine + Diphosphate in the cytoplasm. Methionine adenosyltransferase (EC 2.5.1.6), encoded by G_OFO58304__46__1. Rhea 21082, 21081; KEGG R00177; MetaNetX MNXR101407.
- S-Adenosyl-L-methionine + L-Homocysteine => H+ + L-Methionine + S-Adenosyl-L-homocysteine in the cytoplasm. Homocysteine S-methyltransferase (EC 2.1.1.10), encoded by G_OFO68702__46__1. Rhea 21820, 21823; KEGG R00650; MetaNetX MNXR100577.
- S-Adenosyl-L-homocysteine + H2O => S-Ribosyl-L-homocysteine + Adenine in the cytoplasm. S-adenosylhomocysteine nucleosidase (EC 3.2.2.9), no gene assigned. Rhea 17806, 17808; KEGG R00194; MetaNetX MNXR95625.
- S-Ribosyl-L-homocysteine => 4,5-dihydroxy-2,3-pentanedione + L-Homocysteine in the cytoplasm. S-ribosylhomocysteine cleavage enzyme (EC 4.4.1.21), no gene assigned. Rhea 17754, 17753; KEGG R01291; MetaNetX MNXR104026.
- 4,5-dihydroxy-2,3-pentanedione + ATP => H+ + ADP + (4S)-4-hydroxy-5-phosphonooxypentane-2,3-dione in the cytoplasm. Autoinducer-2 kinase, encoded by G_OFO57426__46__1.
- (4S)-4-hydroxy-5-phosphonooxypentane-2,3-dione => 3-hydroxy-5-phosphonooxypentane-2,4-dione in the cytoplasm. Phospho-AI-2 isomerase, no gene assigned.
- 3-hydroxy-5-phosphonooxypentane-2,4-dione + CoA => Dihydroxyacetone phosphate + Acetyl-CoA in the cytoplasm. 3-hydroxy-2,4-pentadione 5-phosphate thiolase, no gene assigned.
- Acetyl-CoA + L-Methionine <=> H+ + N-Acetylmethionine + CoA in the cytoplasm. L-amino acid N-acyltransferase, encoded by G_OFO64043__46__1.
- 4,5-dihydroxy-2,3-pentanedione => (2R,4S)-2-methyl-2,4-dihydroxydihydrofuran-3-one in the cytoplasm. 4,5-dihydroxy-2,3-pentanedione cyclization (spontaneous), spontaneous (no gene). Rhea 35157, 35158; MetaNetX MNXR97442.
- (2R,4S)-2-methyl-2,4-dihydroxydihydrofuran-3-one + H2O => (2R,4S)-2-methyl-2,3,3,4-tetrahydroxytetrahydrofuran in the cytoplasm. (2R,4S)-2-methyl-2,3,3,4-tetrahydroxytetrahydrofuran synthesis (spontaneous), spontaneous (no gene). Rhea 35161, 35162; MetaNetX MNXR101756.
- L-Methionine + Hydrogen peroxide => H2O + L-methionine-R-sulfoxide in the cytoplasm. Methionine oxidation 2 (spontaneous), encoded by G_OFO67782__46__1 or G_OFO58582__46__1. MetaNetX MNXR138590.
- Reduced thioredoxin + L-methionine-R-sulfoxide => L-Methionine + Oxidized thioredoxin + H2O in the cytoplasm. L-methionine-R-sulfoxide reductase (EC 1.8.4.14), encoded by G_OFO57038__46__1 or G_OFO61202__46__1 or (G_OFO57038__46__1 and G_OFO61202__46__1) or G_OFO67789__46__1 or G_OFO59917__46__1. KEGG R07608; MetaNetX MNXR138594.
- L-Methionine + Hydrogen peroxide => H2O + L-Methionine Sulfoxide in the cytoplasm. Methionine oxidation (spontaneous), encoded by G_OFO67584__46__1. MetaNetX MNXR101479.
- Reduced thioredoxin + L-Methionine Sulfoxide => L-Methionine + Oxidized thioredoxin + H2O in the cytoplasm. L-methionine-S-oxide reductase (EC 1.8.4.14, 1.8.4.13), encoded by G_OFO57038__46__1 or G_OFO61202__46__1 or (G_OFO57038__46__1 and G_OFO61202__46__1) or G_OFO67789__46__1 or G_OFO59917__46__1. KEGG R02025; MetaNetX MNXR101484.

Subsystem: Methionine Metabolism